nicotinate degradation III in Veillonella sp. oral taxon 158 str. F0412
Subsystem of Generated by homology with MetaCyc database (JunGeng/Microbiota-D3), a genome-scale metabolic model of Veillonella sp. oral taxon 158 str. F0412. It holds 3 reactions and 4 genes.

1. dimethylmaleate hydratase (DIMETHYLMALEATE-HYDRATASE-RXN), EC 4.2.1.85
   (2R,3S)-2,3-dimethylmalate <=> dimethylmaleate + H2O  (system)
   Genes: WP_009351898.1 or WP_009352202.1

2. nicotinate hydroxylase (RXN-7637), EC 1.17.1.5
   NADP+ + nicotinate + H2O => 6-hydroxynicotinate + NADPH + H+  (system)
   Genes: WP_009351280.1

3. 3-methylitaconate Delta-isomerase (METHYLITACONATE-DELTA-ISOMERASE-RXN), EC 5.3.3.6
   (R)-3-methylitaconate => dimethylmaleate  (system)
   Genes: WP_009352048.1